Pyrimidine metabolism in Lactobacillus taiwanensis
Subsystem of Lactobacillus taiwanensis strain 601c (Tjmoutinho/Lactobacillus), a genome-scale metabolic model of Lactobacillus taiwanensis. It holds 37 reactions and 33 genes.
The model file names no subsystems; reactions are grouped by the subsystem or pathway that their identifiers have in BiGG, VMH, KEGG or MetaCyc, so a group may be only a fragment of its pathway.

1. ATP:CMP phosphotransferase (rxn00364_c), EC 2.7.4.14, 2.7.4.25
   ATP + CMP + H+ ⇌ ADP + CDP  (cytosol)
   Genes: 508451_._8_._peg_._164

2. 2'-Deoxycytidine diphosphate:oxidized-thioredoxin 2'-oxidoreductase (rxn06076_c), EC 1.17.4.1
   CDP + trdrd → H2O + dCDP + trdox  (cytosol)
   Genes: 508451_._8_._peg_._1880

3. ATP:dCMP phosphotransferase (rxn01219_c), EC 2.7.4.14, 2.7.4.25
   ATP + H+ + dCMP ⇌ ADP + dCDP  (cytosol)
   Genes: 508451_._8_._peg_._164

4. NADPH:oxidized-thioredoxin oxidoreductase (rxn05289_c), EC 1.6.4.5, 1.8.1.9
   NADPH + H+ + trdox ⇌ NADP + trdrd  (cytosol)
   Genes: 508451_._8_._peg_._2 or 508451_._8_._peg_._479

5. 2'-Deoxyuridine 5'-triphosphate:oxydized-thioredoxin 2'-oxidoreductase (rxn05235_c), EC 1.17.4.2
   CTP + trdrd → H2O + dCTP + trdox  (cytosol)
   Genes: 508451_._8_._peg_._811

6. dCTP aminohydrolase (dUMP-forming) (rxn05059_c), EC 3.5.4.30
   2 H2O + dCTP ⇌ PPi + NH3 + H+ + dUMP  (cytosol)
   Genes: 508451_._8_._peg_._1696

7. ATP:deoxyuridine 5'-phosphotransferase (rxn01518_c), EC 2.7.1.21
   ATP + Deoxyuridine ⇌ ADP + H+ + dUMP  (cytosol)
   Genes: 508451_._8_._peg_._334

8. ATP:dUMP phosphotransferase (rxn01517_c), EC 2.7.4.4, 2.7.4.9
   ATP + H+ + dUMP ⇌ ADP + dUDP  (cytosol)
   Genes: 508451_._8_._peg_._1216

9. 5,10-Methylenetetrahydrofolate:dUMP C-methyltransferase (rxn01520_c), EC 2.1.1.45
   5-10-Methylenetetrahydrofolate + dUMP → dTMP + Dihydrofolate  (cytosol)
   Genes: 508451_._8_._peg_._1142

10. ATP:thymidine 5'-phosphotransferase (rxn01143_c), EC 2.7.1.21
   ATP + Thymidine ⇌ ADP + H+ + dTMP  (cytosol)
   Genes: 508451_._8_._peg_._334

11. ATP:dTMP phosphotransferase (rxn01513_c), EC 2.7.4.12, 2.7.4.13, 2.7.4.9
   ATP + H+ + dTMP ⇌ ADP + dTDP  (cytosol)
   Genes: 508451_._8_._peg_._1055

12. 2'-Deoxyuridine 5'-triphosphate:oxydized-thioredoxin 2'-oxidoreductase (rxn05236_c), EC 1.17.4.2
   UTP + trdrd → H2O + dUTP + trdox  (cytosol)
   Genes: 508451_._8_._peg_._811

13. dUTP nucleotidohydrolase (rxn01519_c), EC 3.6.1.19, 3.6.1.23
   H2O + dUTP → PPi + 2 H+ + dUMP  (cytosol)
   Genes: 508451_._8_._peg_._1616

14. 2'-Deoxyuridine 5'-diphosphate:oxidized-thioredoxin 2'-oxidoreductase (rxn06075_c), EC 1.17.4.1
   UDP + trdrd → H2O + dUDP + trdox  (cytosol)
   Genes: 508451_._8_._peg_._1880

15. dCMP aminohydrolase (rxn01217_c), EC 3.5.4.12
   H2O + H+ + dCMP → NH3 + dUMP  (cytosol)
   Genes: 508451_._8_._peg_._883

16. Orotidine-5'-phosphate:diphosphate phospho-alpha-D-ribosyl-transferase (rxn01362_c), EC 2.4.2.10
   PRPP + Orotate → PPi + H+ + Orotidylic acid  (cytosol)
   Genes: 508451_._8_._peg_._1642

17. orotidine-5'-phosphate carboxy-lyase (UMP-forming) (rxn00710_c), EC 4.1.1.23
   H+ + Orotidylic acid → CO2 + UMP  (cytosol)
   Genes: 508451_._8_._peg_._1643

18. GTP:uridine 5'-phosphotransferase (rxn00713_c), EC 2.7.1.48
   GTP + Uridine ⇌ GDP + H+ + UMP  (cytosol)
   Genes: 508451_._8_._peg_._1328

19. ATP:UMP phosphotransferase (rxn00119_c), EC 2.7.4.14, 2.7.4.22, 2.7.4.4
   ATP + H+ + UMP ⇌ ADP + UDP  (cytosol)
   Genes: 508451_._8_._peg_._995 or 508451_._8_._peg_._1216

20. ATP:uridine 5'-phosphotransferase (rxn00709_c), EC 2.7.1.48
   ATP + Uridine ⇌ ADP + H+ + UMP  (cytosol)
   Genes: 508451_._8_._peg_._1328

21. ITP:uridine 5'-phosphotransferase (rxn00715_c), EC 2.7.1.48
   ITP + Uridine ⇌ H+ + IDP + UMP  (cytosol)
   Genes: 508451_._8_._peg_._1328

22. ITP:cytidine 5'-phosphotransferase (rxn00707_c), EC 2.7.1.48
   ITP + Cytidine ⇌ CMP + H+ + IDP  (cytosol)
   Genes: 508451_._8_._peg_._164

23. (S)-Dihydroorotate amidohydrolase (rxn01465_c), EC 3.5.2.3
   H2O + S-Dihydroorotate ⇌ H+ + N-Carbamoyl-L-aspartate  (cytosol)
   Genes: 508451_._8_._peg_._1647

24. GTP:cytidine 5'-phosphotransferase (rxn00369_c), EC 2.7.1.-, 2.7.1.48
   GTP + Cytidine ⇌ GDP + CMP + H+  (cytosol)
   Genes: 508451_._8_._peg_._1328

25. 2',3'-Cyclic CMP 3'-nucleotidohydrolase (rxn02762_c), EC 3.1.4.16
   H2O + 2',3'-Cyclic CMP → H+ + 3'-CMP  (cytosol)
   Genes: 508451_._8_._peg_._177

26. 2',3'-Cyclic UMP 3'-nucleotidohydrolase (rxn02522_c), EC 3.1.4.16
   H2O + 2',3'-Cyclic UMP → H+ + 3'-UMP  (cytosol)
   Genes: 508451_._8_._peg_._177

27. UTP:L-glutamine amido-ligase (ADP-forming) (rxn00412_c), EC 6.3.4.2
   H2O + ATP + L-Glutamine + UTP → ADP + Phosphate + L-Glutamate + CTP + 2 H+  (cytosol)
   Genes: 508451_._8_._peg_._907

28. UTP:ammonia ligase(ADP-forming) (rxn00410_c), EC 6.3.4.2
   ATP + NH3 + UTP ⇌ ADP + Phosphate + CTP + 2 H+  (cytosol)
   Genes: 508451_._8_._peg_._907

29. hydrogen-carbonate:L-glutamine amido-ligase (ADP-forming, carbamate-phosphorylating) (rxn00414_c), EC 6.3.5.5
   H2O + 2 ATP + L-Glutamine + H2CO3 → 2 ADP + Phosphate + L-Glutamate + 2 H+ + Carbamoylphosphate  (cytosol)
   Genes: (508451_._8_._peg_._1648 or 508451_._8_._peg_._1734) and (508451_._8_._peg_._1649 or 508451_._8_._peg_._1735)

30. Carbamoyl-phosphate:L-aspartate carbamoyltransferase (rxn01018_c), EC 2.1.3.2
   L-Aspartate + Carbamoylphosphate → Phosphate + H+ + N-Carbamoyl-L-aspartate  (cytosol)
   Genes: 508451_._8_._peg_._1646

31. ATP:cytidine 5'-phosphotransferase (rxn00365_c), EC 2.7.1.-, 2.7.1.213, 2.7.1.48
   ATP + Cytidine ⇌ ADP + CMP + H+  (cytosol)
   Genes: 508451_._8_._peg_._1328

32. UTP:cytidine 5'-phosphotransferase (rxn00368_c), EC 2.7.1.48
   UTP + Cytidine ⇌ UDP + CMP + H+  (cytosol)
   Genes: 508451_._8_._peg_._1328

33. Deoxycytidine aminohydrolase (rxn01800_c), EC 3.5.4.14, 3.5.4.5
   H2O + H+ + Deoxycytidine → NH3 + Deoxyuridine  (cytosol)
   Genes: 508451_._8_._peg_._1696 or 508451_._8_._peg_._1223

34. Cytidine aminohydrolase (rxn01368_c), EC 3.5.4.5
   H2O + H+ + Cytidine → NH3 + Uridine  (cytosol)
   Genes: 508451_._8_._peg_._1696 or 508451_._8_._peg_._1223

35. Uridine:phosphate alpha-D-ribosyltransferase (rxn01366_c), EC 2.4.2.2, 2.4.2.3
   Phosphate + Uridine ⇌ Uracil + Ribose 1-phosphate  (cytosol)
   Genes: 508451_._8_._peg_._1703 or 508451_._8_._peg_._1704

36. uracil hydro-lyase (adding D-ribose 5-phosphate;pseudouridine-5'-phosphate-forming) (rxn00776_c), EC 3.2.-.-, 4.2.1.70
   Uracil + ribose-5-phosphate → H2O + Pseudouridine 5'-phosphate  (cytosol)
   Genes: 508451_._8_._peg_._167 and 508451_._8_._peg_._1733 and 508451_._8_._peg_._306

37. UMP:diphosphate phospho-alpha-D-ribosyltransferase (rxn00711_c), EC 2.4.2.9
   Uracil + PRPP → PPi + H+ + UMP  (cytosol)
   Genes: (508451_._8_._peg_._1645 or 508451_._8_._peg_._1650) and 508451_._8_._peg_._330